One subsystem of KBase model GCF_000012405.1, a genome-scale metabolic model of Thermobifida fusca YX: 7 reactions and 12 genes.
The model file names no subsystems; reactions are grouped by the subsystem or pathway that their identifiers have in BiGG, VMH, KEGG or MetaCyc, so a group may be only a fragment of its pathway.

reaction | equation | compartment | EC | gene rule | PMID
hydrogenase (ubiquinone-8: 2 protons) | 2 H+ [cytosol] + H2 [cytosol] + Ubiquinone-8 [cytosol] => 2 H+ [extracellular space] + Ubiquinol-8 [cytosol] | several | 1.18.99.1 | TFU_RS03815 and TFU_RS03200 | -
succinate dehyrdogenase | FADH2 + Ubiquinone-8 => FAD + H+ + Ubiquinol-8 | cytosol | - | TFU_RS12190 and TFU_RS12185 | -
quinone reductase | NADH + H+ + 2-Demethylmenaquinone 8 => NAD + 2-Demethylmenaquinol 8 | cytosol | 1.6.5.2, 1.6.5.3 | TFU_RS02150 and TFU_RS04735 | -
lactate oxidation | L-Lactate + Ubiquinone-8 => Pyruvate + Ubiquinol-8 | cytosol | 1.1.2.3 | mftD [TFU_RS14830] | -
NADH dehydrogenase (menaquinone-8 & 0 protons) | NADH + H+ + Menaquinone 8 => NAD + Menaquinol 8 | cytosol | 1.6.5.3 | TFU_RS02150 and TFU_RS04735 | -
cytochrome oxidase bd (menaquinol-8: 2 protons) | 0.5 O2 [cytosol] + 2 H+ [cytosol] + Menaquinol 8 [cytosol] => H2O [cytosol] + 2 H+ [extracellular space] + Menaquinone 8 [cytosol] | several | - | qcrB [TFU_RS05090] or (TFU_RS03815 and TFU_RS03200) or qcrA [TFU_RS05095] or (TFU_RS03810 and cydB [TFU_RS03195]) or TFU_RS12195 | -
L-Lactate dehydrogenase (menaquinone) | L-Lactate + Menaquinone 8 => Pyruvate + Menaquinol 8 | cytosol | 1.1.2.3 | mftD [TFU_RS14830] | -

Genes: TFU_RS03815, TFU_RS03200, TFU_RS12190, TFU_RS12185, TFU_RS02150, TFU_RS04735, mftD, qcrB, qcrA, TFU_RS03810, cydB, TFU_RS12195

Subsystem: Oxidative Phosphorylation